# Cardiolipin Biosynthesis CL(10:0/16:1(11Z)/18:1(9Z)/20:1(13Z)) (SMP0004606, PW005404)

Organism: Saccharomyces cerevisiae
Category: Metabolite Pathway / Metabolic

## Summary
The biosynthesis of cardiolipin (CL) begins in the endoplasmic reticulum. Glycerone phosphate interacts with an NADPH resulting in the release of NADP and glycerol 3-phosphate. Glycerol 3-phosphate reacts with glycerol-3-phosphate O-acyltransferase resulting in the release of 1-acyl-sn-glycerol 3-phosphate (lysophosphatidic acid or LysoPA). The resulting compound reacts with an acyl-CoA via lysophosphatidate acyltransferase, resulting in the release of a phosphatidic acid (PA or 1,2-diacyl-sn-glycerol 3-phosphate). Phosphatidic acid is transported to the mitochondrial outer membrane. Once in, it gets transported into the mitochondrial inner membrane. The phosphatidic acid reacts with cytidine triphosphate through a phosphatidate cytidyltransferase resulting in the release of a CDP-diacylglycerol (CDP-DG). The resulting compound reacts with a glycerol 3-phosphate through a CDP-diacylglycerol-glycerol-3-phosphate 3-phosphatidyltransferase resulting in the release of cytidine monophosphate and phosphatidylglycerophosphate (PGP). PGP reacts with phosphatidylglycerophosphatase GEP4 resulting in the release of phosphatidylglycerol (PG). PG reacts with a CDP-DG through a cardiolipin synthase resulting in the release of CL and cytidine monophosphate. Cardiolipin remodelling begins with the removal of an acyl chain to form 1-monolysocardiolipin (1-MLCL) via the lipase Cld1p. This is followed by the enzyme Taz1p transferring an acyl chain from a phospholipid (e.g. phosphatidylcholine) to reform cardiolipin.

## Steps
1. Hydrogen Ion + Glycerone phosphate + NADPH => NADP + Glycerol 3-phosphate
2. (2E)-Hexadecenoyl-CoA + Glycerol 3-phosphate => Coenzyme A + 1-palmitoylglycerol 3-phosphate; catalysed by Glycerol-3-phosphate O-acyltransferase (GPT2, SCT1)
3. Palmityl-CoA + 1-palmitoylglycerol 3-phosphate => Coenzyme A + PA(10:0/16:1(11Z)); catalysed by oleoyl-CoA: lysophosphatidate acyltransferase (LOA1, ALE1, TGL4, SLC1, TGL5)
4. Transport: PA(10:0/16:1(11Z)) [Endoplasmic Reticulum] => PA(10:0/16:1(11Z)) [Mitochondrial Outer Membrane]; transporter: ERMES COMPLEX (MMM1, MDM12, MDM10, MDM34)
5. Transport: PA(10:0/16:1(11Z)) [Mitochondrial Outer Membrane] => PA(10:0/16:1(11Z)) [Inner Membrane]; transporter: Ups1/Mdm35p heterodimer (UPS1, MDM35)
6. PA(10:0/16:1(11Z)) + Cytidine triphosphate + Hydrogen Ion => Pyrophosphate + CDP-DG(10:0/16:1(11Z)); catalysed by Phosphatidate cytidylyltransferase (CDS1, TAM41); EC 2.7.7.41
7. CDP-DG(10:0/16:1(11Z)) + Glycerol 3-phosphate => Cytidine monophosphate + PGP(16:0/16:0) + Hydrogen Ion; catalysed by CDP-diacylglycerol--glycerol-3-phosphate 3-phosphatidyltransferase (PGS1); EC 2.7.8.5
8. Water + PGP(16:0/16:0) => PG(16:0/16:0) + Phosphate; catalysed by Phosphatidylglycerophosphatase GEP4, mitochondrial (GEP4); EC 3.1.3.27
9. CDP-DG(18:1(9Z)/20:1(13Z)) + PG(16:0/16:0) => Cytidine monophosphate + Hydrogen Ion + CL(10:0/16:1(11Z)/18:1(9Z)/20:1(13Z)); catalysed by Cardiolipin synthase (CMP-forming) (CRD1); EC 2.7.8.41
10. CL(10:0/16:1(11Z)/18:1(9Z)/20:1(13Z)) => CL(10:0/16:1(11Z)/18:1(9Z)/20:1(13Z)) (the change is not specified)
11. CL(10:0/16:1(11Z)/18:1(9Z)/20:1(13Z)) => 1-MLCL(0:0/16:0/16:0/16:0); catalysed by lipase Cldp1 (CENPK1137D_3078)
12. 1-MLCL(0:0/16:0/16:0/16:0) => 2-MLCL(16:0/16:0/16:0/0:0)
13. 2-MLCL(16:0/16:0/16:0/0:0) => 2-MLCL(16:0/16:0/16:0/0:0) (the change is not specified)
14. 2-MLCL(16:0/16:0/16:0/0:0) => CL(10:0/16:1(11Z)/18:1(9Z)/20:1(13Z)); catalysed by transacylase Taz1p (CENPK1137D_1833)

## Proteins
Glycerol-3-phosphate O-acyltransferase 2 (GPT2, P36148); Glycerol-3-phosphate O-acyltransferase 1 (SCT1, P32784); acyl-CoA:lyso-phospholipid acyltransferase (ALE1, Q08548); Probable 1-acyl-sn-glycerol-3-phosphate acyltransferase (SLC1, P33333); Lipase 4 (TGL4, P36165); Lysophosphatidic acid:oleoyl-CoA acyltransferase 1 (LOA1, Q06508); Lipase 5 (TGL5, Q12043); CDP-diacylglycerol--glycerol-3-phosphate 3-phosphatidyltransferase (PGS1, P25578); Phosphatidate cytidylyltransferase, mitochondrial (TAM41, P53230); Phosphatidylglycerophosphatase GEP4, mitochondrial (GEP4, P38812); Protein UPS1, mitochondrial (UPS1, Q05776); Mitochondrial distribution and morphology protein 34 (MDM34, P53083); Phosphatidate cytidylyltransferase (CDS1, P38221); Mitochondrial distribution and morphology protein 35 (MDM35, O60200); Maintenance of mitochondrial morphology protein 1 (MMM1, P41800); Mitochondrial distribution and morphology protein 10 (MDM10, P18409); Mitochondrial distribution and morphology protein 12 (MDM12, Q92328); Cardiolipin synthase (CMP-forming) (CRD1, Q07560); lipase Cldp1 (CENPK1137D_3078, N1P9W4); transacylase Taz1p (CENPK1137D_1833, N1NWI7)

## Metabolites
(2E)-Hexadecenoyl-CoA; 1-MLCL(0:0/16:0/16:0/16:0); 1-palmitoylglycerol 3-phosphate; 2-MLCL(16:0/16:0/16:0/0:0); CDP-DG(10:0/16:1(11Z)); CDP-DG(18:1(9Z)/20:1(13Z)); CL(10:0/16:1(11Z)/18:1(9Z)/20:1(13Z)); Coenzyme A; Cytidine monophosphate; Cytidine triphosphate; Glycerol 3-phosphate; Glycerone phosphate; Hydrogen Ion; NADP; NADPH; PA(10:0/16:1(11Z)); PG(16:0/16:0); PGP(16:0/16:0); Palmityl-CoA; Phosphate; Pyrophosphate; Water

## References
PMID 8196651, PMID 7961476, PMID 15210723, PMID 7476212, PMID 8789261, PMID 9169874, PMID 11544256, PMID 8196765, PMID 24374639, PMID 7608137, PMID 1332308, PMID 8972579, PMID 8203164